One subsystem of AGORA2 Escherichia coli str K 12 substr W3110, a genome-scale metabolic model of Escherichia coli str K 12 substr W3110, version 2.01: 14 reactions and 13 genes.

1. N-Acetylneuraminate lyase, EC 4.1.3.3
   N-acetylneuraminate -> N-acetyl-D-mannosamine + Pyruvate  (cytosol)
   Genes: Y75_RS16765

2. N-Acetyl-D-Mannosamine Kinase, EC 2.7.1.60
   N-acetyl-D-mannosamine + ATP -> N-acetyl-D-mannosamine 6-phosphate(2-) + ADP + proton  (cytosol)
   Genes: Y75_RS16750

3. N-acetylmannosamine 6-phosphate epimerase, EC 5.1.3.9
   N-acetyl-D-mannosamine 6-phosphate(2-) <-> N-acetyl-D-glucosamine 6-phosphate(2-)  (cytosol)
   Genes: Y75_RS16755

4. N-Acetylglucosamine-6-Phosphate Deacetylase, EC 3.5.1.25
   N-acetyl-D-glucosamine 6-phosphate(2-) + Water -> Acetate + D-Glucosamine 6-phosphate  (cytosol)
   Genes: Y75_RS03490

5. Glucosamine-6-Phosphate Deaminase, EC 3.5.99.6
   D-Glucosamine 6-phosphate + Water -> D-Fructose 6-phosphate + Ammonium  (cytosol)
   Genes: Y75_RS03495

6. Glutamine-Fructose-6-Phosphate Transaminase, EC 2.6.1.16
   D-Fructose 6-phosphate + L-glutamine -> D-Glucosamine 6-phosphate + L-glutamate  (cytosol)
   Genes: 316407.3.3394.peg

7. UDP-N-acetyl-D-glucosamine 2-epimerase (Hydrolysis), EC 3.2.1.183, 5.1.3.14, 5.1.3.7
   Water + UDP-N-acetyl-alpha-D-glucosamine(2-) <-> N-acetyl-D-mannosamine + proton + UDP  (cytosol)
   Genes: Y75_RS18195

8. UDP-N-Acetylglucosamine Diphosphorylase, EC 2.7.7.23
   N-Acetyl-D-glucosamine 1-phosphate + proton + UTP -> Diphosphate + UDP-N-acetyl-alpha-D-glucosamine(2-)  (cytosol)
   Genes: 316407.3.3393_5_4.peg

9. UDP-N-acetylglucosamine 2-epimerase, EC 5.1.3.14
   UDP-N-acetyl-alpha-D-glucosamine(2-) <-> UDP-N-acetyl-D-mannosamine  (cytosol)
   Genes: Y75_RS18195

10. UDP-N-acetyl-D-mannosamine oxidoreductase, EC 1.1.1.336
   Water + 2 Nicotinamide adenine dinucleotide + UDP-N-acetyl-D-mannosamine -> 3 proton + 2 Nicotinamide adenine dinucleotide - reduced + UDP-N-acetyl-D-mannosaminouronate  (cytosol)
   Genes: Y75_RS18190

11. UDP-N-Acetylglucosamine 4-Epimerase, EC 5.1.3.7
   UDP-N-acetyl-alpha-D-glucosamine(2-) <-> UDP-N-acetyl-D-galactosamine(2-)  (cytosol)
   Genes: Y75_RS03965 or Y75_RS03965

12. UDP-N-acetylglucosamine acyltransferase, EC 2.3.1.129
   (R)-3-Hydroxytetradecanoyl-[acyl-carrier protein] + UDP-N-acetyl-alpha-D-glucosamine(2-) <-> acyl carrier protein + UDP-3-O-(3-hydroxytetradecanoyl)-N-acetylglucosamine  (cytosol)
   Genes: Y75_RS00915

13. UDP-N-acetylglucosamine 1-carboxyvinyltransferase (EC 2.5.1.7)
   Phosphoenolpyruvate + UDP-N-acetyl-alpha-D-glucosamine(2-) <-> hydrogenphosphate + UDP-N-acetyl-3-O-(1-carboxyvinyl)-D-glucosamine  (cytosol)
   Genes: Y75_RS16580

14. UDPgalactopyranose mutase, EC 5.4.99.9
   UDP-D-galactose(2-) -> UDP-D-galacto-1,4-furanose  (cytosol)
   Genes: Y75_RS10690

Genes: Y75_RS16765, Y75_RS03490, Y75_RS16755, Y75_RS16750, Y75_RS03495, 316407.3.3394.peg, Y75_RS18190, Y75_RS18195, Y75_RS03965, Y75_RS00915, Y75_RS16580, 316407.3.3393_5_4.peg, Y75_RS10690

Subsystem: Aminosugar metabolism